AGORA2 Bacillus pumilus ATCC 7061: Nitrogen metabolism
Organism: Bacillus pumilus ATCC 7061
3 reactions and 2 genes.

1. nitric oxide dioxygenase (NODOx), EC 1.14.12.17
   NADH + 2 Nitric oxide + 2 O2 => H+ + NAD+ + 2 Nitrate  (cytosol)
   Genes: 536229.4.938_87.peg

2. nitric oxide dioxygenase (NODOy), EC 1.14.12.17
   NADPH + 2 Nitric oxide + 2 O2 => H+ + NADP+ + 2 Nitrate  (cytosol)
   Genes: 536229.4.938_87.peg

3. Nitric oxide reductase (Menaquinol) (NOr1mq)
   Menaquinol 8 [cytosol] + 2 Nitric oxide [extracellular space] => H2O [extracellular space] + Menaquinone 8 [cytosol] + Nitrous oxide [extracellular space]
   Genes: 536229.4.peg.2903

Genes: 536229.4.938_87.peg, 536229.4.peg.2903